SRR9205838.asm1 (Gibbons-Lab/2021_microbiome_course_data): Arginine and proline metabolism
Organism: an organism or community that the file does not name
28 reactions and 20 genes.
The model file names no subsystems; reactions are grouped by the subsystem or pathway that their identifiers have in BiGG, VMH, KEGG or MetaCyc, so a group may be only a fragment of its pathway.

1. 4-aminobutyrate transaminase (ABTA), EC 2.6.1.19
   4-Aminobutanoate + 2-Oxoglutarate → L-Glutamate + Succinic semialdehyde  (cytosol)
   Genes: k141_134_436

2. Acetylornithine transaminase (ACOTA), EC 2.6.1.11
   N2-Acetyl-L-ornithine + 2-Oxoglutarate ⇌ N-Acetyl-L-glutamate 5-semialdehyde + L-Glutamate  (cytosol)
   Genes: k141_134_436 or k141_25_109

3. N-acetyl-g-glutamyl-phosphate reductase (AGPR), EC 1.2.1.38
   N-Acetyl-L-glutamate 5-semialdehyde + Nicotinamide adenine dinucleotide phosphate + Phosphate ⇌ N-Acetyl-L-glutamyl 5-phosphate + H+ + Nicotinamide adenine dinucleotide phosphate - reduced  (cytosol)
   Genes: k141_25_110

4. N-acetylornithine deacetylase (NACODA)
   N-Acetyl-L-glutamate 5-semialdehyde + H2O → Acetate + L-Glutamate 5-semialdehyde  (cytosol)
   Genes: k141_57_195

5. L-glutamate 5-semialdehyde dehydratase (spontaneous) (G5SADs)
   L-Glutamate 5-semialdehyde → 1-Pyrroline-5-carboxylate + H2O + H+  (cytosol)
   Genes: none (spontaneous)

6. Pyrroline-5-carboxylate reductase (P5CR), EC 1.5.1.2
   1-Pyrroline-5-carboxylate + 2 H+ + Nicotinamide adenine dinucleotide phosphate - reduced → Nicotinamide adenine dinucleotide phosphate + L-Proline  (cytosol)
   Genes: k141_25_108

7. Pyrroline-5-carboxylate reductase(nadh) (P5CRx), EC 1.5.1.2, 1.5.99.8
   1-Pyrroline-5-carboxylate + 2 H+ + Nicotinamide adenine dinucleotide - reduced → Nicotinamide adenine dinucleotide + L-Proline  (cytosol)
   Genes: k141_25_108

8. Ornithine transaminase (ORNTA), EC 2.6.1.13
   2-Oxoglutarate + Ornithine ⇌ L-Glutamate 5-semialdehyde + L-Glutamate  (cytosol)
   Genes: k141_25_109

9. Glutamate 5-kinase (GLU5K), EC 2.7.2.11
   ATP + L-Glutamate → ADP + L-Glutamate 5-phosphate  (cytosol)
   Genes: k141_25_89 or k141_25_90

10. Glutamate-5-semialdehyde dehydrogenase (G5SD), EC 1.2.1.41
   L-Glutamate 5-phosphate + H+ + Nicotinamide adenine dinucleotide phosphate - reduced → L-Glutamate 5-semialdehyde + Nicotinamide adenine dinucleotide phosphate + Phosphate  (cytosol)
   Genes: k141_25_89

11. Glutamate 5 semialdehyde dehydrogenase (G5SD2), EC 1.2.1.41
   L-Glutamate 5-phosphate + H+ + Nicotinamide adenine dinucleotide - reduced → L-Glutamate 5-semialdehyde + Nicotinamide adenine dinucleotide + Phosphate  (cytosol)
   Genes: k141_25_89

12. Acetylglutamate kinase (ACGK), EC 2.7.2.8
   N-Acetyl-L-glutamate + ATP → N-Acetyl-L-glutamyl 5-phosphate + ADP  (cytosol)
   Genes: k141_57_76

13. Acetylornithine deacetylase (ACODA), EC 3.5.1.14, 3.5.1.16
   N2-Acetyl-L-ornithine + H2O → Acetate + Ornithine  (cytosol)
   Genes: k141_57_195

14. Ornithine carbamoyltransferase (OCBT), EC 2.1.3.3
   Carbamoyl phosphate + Ornithine ⇌ L-Citrulline + H+ + Phosphate  (cytosol)
   Genes: k141_25_86

15. Argininosuccinate synthase (ARGSS), EC 6.3.4.5
   L-Aspartate + ATP + L-Citrulline → AMP + N(omega)-(L-Arginino)succinate + H+ + Diphosphate  (cytosol)
   Genes: k141_25_103 or k141_25_111

16. Argininosuccinate lyase (ARGSL), EC 4.3.2.1
   N(omega)-(L-Arginino)succinate ⇌ L-Arginine + Fumarate  (cytosol)
   Genes: k141_25_103

17. Arginine decarboxylase (ARGDC), EC 4.1.1.19
   L-Arginine + H+ → Agmatine + CO2  (cytosol)
   Genes: k141_57_75

18. L Arginine pyruvate transaminase (ARUH), EC 2.6.1.84
   L-Arginine + Pyruvate ⇌ 2-Oxoarginine + L-Alanine  (cytosol)
   Genes: k141_25_171

19. Aminopeptidase (pro-gly) (AMPTASEPG)
   H2O + L-Prolinylglycine → Glycine + L-Proline  (cytosol)
   Genes: k141_145_316 or k141_162_115

20. Arginine decarboxylase (ARGDCpp), EC 4.1.1.19
   L-Arginine + H+ → Agmatine + CO2  (periplasm)
   Genes: k141_57_75

21. Carbamoyl-phosphate synthase (glutamine-hydrolysing) (CBPS), EC 6.3.5.5
   2 ATP + L-Glutamine + H2O + Bicarbonate → 2 ADP + Carbamoyl phosphate + L-Glutamate + 2 H+ + Phosphate  (cytosol)
   Genes: k141_28_18 or k141_60_96 or k141_60_97 or (k141_28_18 and k141_60_96) or (k141_60_96 and k141_60_97)

22. Trans-4-Hydroxy-L-proline:NAD+ 5-oxidoreductase Arginine and proline metabolism EC:1.5.1.2 (HPROx), EC 1.5.1.12
   Trans 4 Hydroxy L proline + Nicotinamide adenine dinucleotide ⇌ L 1 Pyrroline 3 hydroxy 5 carboxylate + 2 H+ + Nicotinamide adenine dinucleotide - reduced  (cytosol)

23. L-1-pyrroline-3-hydroxy-5-carboxylate dehydrogenase (PHCD), EC 1.2.1.88, 1.5.1.12
   L 1 Pyrroline 3 hydroxy 5 carboxylate + 2 H2O + Nicotinamide adenine dinucleotide → L erythro 4 Hydroxyglutamate + H+ + Nicotinamide adenine dinucleotide - reduced  (cytosol)

24. L erythro 4 Hydroxyglutamate2 oxoglutarate aminotransferase (EHGLAT), EC 2.6.1.23
   2-Oxoglutarate + L erythro 4 Hydroxyglutamate → 4 Hydroxy 2 oxoglutarate + L-Glutamate  (cytosol)
   Genes: k141_105_38 or k141_25_171

25. 5-methylthioribose kinase (MTRK), EC 2.7.1.100
   5-Methylthio-D-ribose + ATP → 5-Methylthio-5-deoxy-D-ribose 1-phosphate + ADP + H+  (cytosol)

26. 5-methylthioribose-1-phosphate isomerase (MTRI), EC 5.3.1.23
   5-Methylthio-5-deoxy-D-ribose 1-phosphate ⇌ 5-Methylthio-5-deoxy-D-ribulose 1-phosphate  (cytosol)

27. 5-Methylthio-5-deoxy-D-ribulose 1-phosphate dehydratase (MDRPD), EC 4.2.1.109
   5-Methylthio-5-deoxy-D-ribulose 1-phosphate → 2,3-diketo-5-methylthio-1-phosphopentane + H2O  (cytosol)

28. Putrescine Transaminase (PTRCTA), EC 2.6.1.29, 2.6.1.82
   2-Oxoglutarate + Putrescine → 4-Aminobutanal + L-Glutamate  (cytosol)
   Genes: k141_105_52

Genes: k141_134_436, k141_57_76, k141_57_195, k141_25_109, k141_25_110, k141_145_316, k141_162_115, k141_57_75, k141_25_103, k141_25_111, k141_25_171, k141_28_18, k141_60_96, k141_60_97, k141_105_38, k141_25_89, k141_25_90, k141_25_86, k141_25_108, k141_105_52